Path2Models BMID000000142844: Propanoate metabolism
Organism: Escherichia coli Xuzhou21
20 reactions and 27 genes.
The model assigns no subsystems; reactions are grouped by the KEGG pathway of their KEGG reaction, so a group may be only a fragment of its pathway. Arrows are two-way because the pipeline did not curate directions.

- CoA + acetoacetyl-CoA(4-) <=> 2 acetyl-CoA(4-) in the intracellular. Acetyl-CoA:acetyl-CoA C-acetyltransferase (EC 2.3.1.16, 2.3.1.9), encoded by CDCO157_3456.
- H(+) + malonyl-CoA(5-) + ADP + phosphate <=> acetyl-CoA(4-) + ATP + bicarbonate in the intracellular. Acetyl-CoA:carbon-dioxide ligase (ADP-forming) (EC 6.4.1.2), encoded by CDCO157_0185 or CDCO157_2964 or CDCO157_3867 or CDCO157_3868.
- H2O + acryloyl-CoA(4-) <=> 3-hydroxypropanoyl-CoA(4-) in the intracellular. 3-Hydroxypropionyl-CoA hydro-lyase (EC 4.2.1.116, 4.2.1.17), encoded by CDCO157_2989 or CDCO157_4512.
- 3-oxopropanoate + L-glutamate <=> beta-alanine zwitterion + 2-oxoglutarate in the intracellular. beta-alanine:2-oxoglutarate aminotransferase (EC 2.6.1.19, 2.6.1.55), encoded by CDCO157_1799 or CDCO157_3284.
- 3-oxopropanoate + L-alanine zwitterion <=> beta-alanine zwitterion + pyruvate in the intracellular. L-Alanine:3-oxopropanoate aminotransferase (EC 2.6.1.18), encoded by CDCO157_1799 or CDCO157_3284.
- pyruvate + succinate(2-) <=> (2S,3R)-3-hydroxybutane-1,2,3-tricarboxylate in the intracellular. (2S,3R)-3-hydroxybutane-1,2,3-tricarboxylate pyruvate-lyase (succinate-forming) (EC 4.1.3.30), encoded by CDCO157_0373.
- (2S,3R)-3-hydroxybutane-1,2,3-tricarboxylate <=> (Z)-but-2-ene-1,2,3-tricarboxylate + H2O in the intracellular. (2S,3R)-3-Hydroxybutane-1,2,3-tricarboxylate hydro-lyase (EC 4.2.1.99), encoded by CDCO157_0120.
- (2R,3S)-2-methylcitrate <=> (Z)-but-2-ene-1,2,3-tricarboxylate + H2O in the intracellular. 2-Hydroxybutane-1,2,3-tricarboxylate hydro-lyase (EC 4.2.1.79), encoded by CDCO157_0375.
- methylglyoxal + phosphate <=> glycerone phosphate in the intracellular. glycerone-phosphate phosphate-lyase (methylglyoxal-forming) (EC 4.2.3.3), encoded by CDCO157_1021.
- H(+) + NADH(2-) + (S)-lactaldehyde <=> propane-1,2-diol + NAD(+) in the intracellular. Propane-1,2-diol:NAD+ oxidoreductase (EC 1.1.1.77), encoded by CDCO157_3414.
- ATP + propionate <=> propanoyl phosphate + ADP in the intracellular. ATP:propanoate phosphotransferase (EC 2.7.2.1, 2.7.2.15), encoded by CDCO157_3736 or CDCO157_2944.
- CoA + propanoyl phosphate <=> propionyl-CoA(4-) + phosphate in the intracellular. propanoyl-CoA:phosphate propanoyltransferase (EC 2.3.1.8, 2.3.1.n10), encoded by CDCO157_2945.
- formate + propionyl-CoA(4-) <=> CoA + 2-oxobutanoate in the intracellular. propanoyl-CoA:formate C-propanoyltransferase (EC 2.3.1.54), encoded by CDCO157_0962 or CDCO157_3735 or CDCO157_4620.
- H(+) + (S)-methylmalonyl-CoA(5-) <=> CO(2) + propionyl-CoA(4-) in the intracellular. (S)-methylmalonyl-CoA carboxy-lyase (propanoyl-CoA-forming) (EC 4.1.1.41), encoded by CDCO157_3542.
- H(+) + AMP + propionyl-CoA(4-) <=> CoA + propanoyl-AMP(1-) in the intracellular. Propionyladenylate:CoA propionyltransferase (EC 6.2.1.1, 6.2.1.17), encoded by CDCO157_0376 or CDCO157_4735.
- H(+) + ATP + propionate <=> diphosphate(3-) + propanoyl-AMP(1-) in the intracellular. ATP:propanoate adenylyltransferase (EC 2.8.3.1, 6.2.1.1, 6.2.1.17), encoded by CDCO157_0376 or CDCO157_4735.
- H2O + oxaloacetate + propionyl-CoA(4-) <=> H(+) + (2R,3S)-2-methylcitrate + CoA in the intracellular. propanoyl-CoA:oxaloacetate C-propanoyltransferase (thioester-hydrolysing, 1-carboxyethyl-forming) (EC 2.3.3.5, 4.1.3.31), encoded by CDCO157_0374.
- ADP + phosphate + succinyl-CoA(5-) <=> CoA + succinate(2-) + ATP in the intracellular. Succinate:CoA ligase (ADP-forming) (EC 6.2.1.4, 6.2.1.5), encoded by CDCO157_0733 or CDCO157_0734.
- H(+) + CoA + succinate(2-) + GTP <=> GDP(2-) + phosphate + succinyl-CoA(5-) in the intracellular. Succinate:CoA ligase (GDP-forming) (EC 6.2.1.4), encoded by CDCO157_0733 or CDCO157_0734.
- succinyl-CoA(5-) <=> (R)-methylmalonyl-CoA(5-) in the intracellular. (R)-Methylmalonyl-CoA CoA-carbonylmutase (EC 5.4.99.2), encoded by CDCO157_3540.

Genes: CDCO157_0733, CDCO157_0734, CDCO157_3456, CDCO157_3540, CDCO157_2989, CDCO157_4512, CDCO157_1799, CDCO157_3284, CDCO157_1021, CDCO157_3414, CDCO157_0185, CDCO157_2964, CDCO157_3867, CDCO157_3868, CDCO157_2945, CDCO157_0962, CDCO157_3735, CDCO157_4620, CDCO157_3736, CDCO157_2944, CDCO157_0375, CDCO157_0120, CDCO157_3542, CDCO157_0376, CDCO157_4735, CDCO157_0373, CDCO157_0374